Folate biosynthesis in Nitrobacter winogradskyi
Subsystem of Nitrobacter_winogradskyi_Nb-255_SEED_model (chaplenf/microBiome-v3.4), a genome-scale metabolic model of Nitrobacter winogradskyi. It holds 13 reactions and 8 genes.
The model file names no subsystems; reactions are grouped by the subsystem or pathway that their identifiers have in BiGG, VMH, KEGG or MetaCyc, so a group may be only a fragment of its pathway.

1. GTP 7,8-8,9-dihydrolase, EC 3.5.4.16
   H2O + GTP => Formamidopyrimidine nucleoside triphosphate  (cytosol)
   Genes: peg.2198

2. Formamidopyrimidine nucleoside triphosphate 7,8-8,9-dihydrolase, EC 3.5.4.16
   H2O + Formamidopyrimidine nucleoside triphosphate <=> Formate + H+ + 2,5-Diaminopyrimidine nucleoside triphosphate  (cytosol)
   Genes: peg.2198

3. GTP 7,8-8,9-dihydrolase, EC 3.5.4.16
   2,5-Diaminopyrimidine nucleoside triphosphate <=> 2,5-Diamino-6-(5'-triphosphoryl-3',4'-trihydroxy-2'-oxopentyl)- amino-4-oxopyrimidine  (cytosol)
   Genes: peg.2198

4. 2-Amino-4-hydroxy-6-(erythro-1,2,3-trihydroxypropyl), EC 3.5.4.16
   2,5-Diamino-6-(5'-triphosphoryl-3',4'-trihydroxy-2'-oxopentyl)- amino-4-oxopyrimidine => H2O + 7,8-Dihydroneopterin 3'-triphosphate  (cytosol)
   Genes: peg.2198

5. 2-Amino-4-hydroxy-6-(erythro-1,2,3-trihydroxypropyl), EC 3.1.3.1
   3 H2O + 7,8-Dihydroneopterin 3'-triphosphate => 3 Phosphate + 3 H+ + Dihydroneopterin  (cytosol)
   Genes: GAP_FILLING

6. 2-Amino-4-hydroxy-6-(D-erythro-1,2,3-trihydroxypropyl)-7,8-, EC 4.1.2.25
   Dihydroneopterin <=> Glycolaldehyde + 6-hydroxymethyl dihydropterin  (cytosol)
   Genes: peg.1133

7. ATP:2-amino-4-hydroxy-6-hydroxymethyl-7,8-dihydropteridine, EC 2.7.6.3
   ATP + 6-hydroxymethyl dihydropterin <=> AMP + 2-Amino-4-hydroxy-6-hydroxymethyl-7-8-dihydropteridinediphosphate  (cytosol)
   Genes: peg.1178

8. 2-Amino-4-hydroxy-6-hydroxymethyl-7,8-dihydropteridine-, EC 2.5.1.15
   ABEE + 2-Amino-4-hydroxy-6-hydroxymethyl-7-8-dihydropteridinediphosphate => PPi + Dihydropteroate  (cytosol)
   Genes: peg.1132

9. 7,8-dihydropteroate:L-glutamate ligase (ADP-forming), EC 6.3.2.12
   ATP + L-Glutamate + Dihydropteroate => ADP + Phosphate + H+ + Dihydrofolate  (cytosol)
   Genes: peg.50

10. 2-Amino-4-hydroxy-6-hydroxymethyl-7,8-dihydropteridine:4-, EC 2.5.1.15
   ABEE + 6-hydroxymethyl dihydropterin <=> H2O + Dihydropteroate  (cytosol)
   Genes: peg.1132

11. chorismate:L-glutamine aminotransferase, EC 2.6.1.85
   L-Glutamine + Chorismate <=> L-Glutamate + ADC  (cytosol)
   Genes: (peg.2557) or (peg.430)

12. Tetrahydrofolate:L-glutamate gamma-ligase (ADP-forming), EC 6.3.2.17
   ATP + L-Glutamate + Tetrahydrofolate => ADP + Phosphate + H+ + THF-L-glutamate  (cytosol)
   Genes: peg.50

13. 4-amino-4-deoxychorismate pyruvate-lyase, EC 4.1.3.38
   ADC => Pyruvate + H+ + ABEE  (cytosol)
   Genes: GAP_FILLING